A KEGG organism pathway
Organism: Curtobacterium sp. MR_MD2014 (Prokaryotes > Bacteria > Actinomycetota > Curtobacterium)
Projected from a reference pathway through KEGG orthologs, so not all of it need apply to this organism.

[Reactions]
L-Glutamate => L-Glutamyl 5-phosphate. ATP + L-Glutamate <=> ADP + L-Glutamyl 5-phosphate (R00239, EC 2.7.2.11). Catalysed by glutamate 5-kinase: NI26_05055.
L-Glutamyl 5-phosphate => L-Glutamate 5-semialdehyde. L-Glutamate 5-semialdehyde + Orthophosphate + NADP+ <=> L-Glutamyl 5-phosphate + NADPH + H+ (R03313, EC 1.2.1.41). Catalysed by glutamate-5-semialdehyde dehydrogenase: NI26_05060.

This pathway is Carbapenem biosynthesis - Curtobacterium sp. MR_MD2014.
KEGG pathway cum00332
Class: Metabolism > Biosynthesis of other secondary metabolites
